# De Novo Triacylglycerol Biosynthesis TG(20:3(5Z,8Z,11Z)/20:2(11Z,14Z)/20:5(5Z,8Z,11Z,14Z,17Z)) (SMP0160469)

Organism: Bos taurus
Category: Metabolite Pathway / Metabolic
Propagated by homology from SMP0034893

## Description
A triglyceride (TG, triacylglycerol, TAG, or triacylglyceride) is an ester derived from glycerol and three fatty acids. Triglycerides are the main constituents of body fat in humans and other animals, as well as vegetable fat. They are also present in the blood to enable the bidirectional transference of adipose fat and blood glucose from the liver, and are a major component of human skin oils. (Wikipedia) De novo biosynthesis of triglycerides is also known as the phosphatidic acid pathway, and it is mainly associated with the liver and adipose tissue. All membrane-localized enzymes are coloured dark green in the image. First, dihydroxyacetone phosphate (or glycerone phosphate) from glycolysis is used by the cytosolic enzyme glycerol-3-phosphate dehydrogenase [NAD(+)] to synthesize sn-glycerol 3-phosphate. Second, the mitochondrial outer membrane enzyme glycerol-3-phosphate acyltransferase esterifies an acyl-group to the sn-1 position of sn-glycerol 3-phosphate to form 1-acyl-sn-glycerol 3-phosphate (lysophosphatidic acid or LPA). The next three steps are localized to the endoplasmic reticulum membrane. The enzyme 1-acyl-sn-glycerol-3-phosphate acyltransferase converts LPA into phosphatidic acid (1,2-diacyl-sn-glycerol 3-phosphate) by esterifying an acyl-group to the sn-2 position of the glycerol backbone. Next, magnesium-dependent phosphatidate phosphatase catalyzes the conversion of phosphatidic acid into diacylglycerol. Last, the enzyme diacylglycerol O-acyltransferase synthesizes triacylglycerol from diacylglycerol and a fatty acyl-CoA.

## Proteins
Glycerol-3-phosphate dehydrogenase [NAD(+)], cytoplasmic (GPD1, Q5EA88)

## Metabolites
Coenzyme A; DG(20:3(5Z,8Z,11Z)/20:2(11Z,14Z)/0:0); Dihydroxyacetone phosphate; Eicosadienoyl-CoA; Eicosapentaenoyl-CoA; Glycerol 3-phosphate; Hydrogen Ion; LysoPA(20:3(5Z,8Z,11Z)/0:0); Meadoyl-CoA; NAD; NADH; PA(20:3(5Z,8Z,11Z)/20:2(11Z,14Z)); Phosphate; TG(20:3(5Z,8Z,11Z)/20:2(11Z,14Z)/20:5(5Z,8Z,11Z,14Z,17Z)); Water

## Reactions among these elements
1. Dihydroxyacetone phosphate + NADH => Glycerol 3-phosphate + NAD; catalysed by Glycerol-3-phosphate dehydrogenase [NAD(+)], cytoplasmic (GPD1)
2. Meadoyl-CoA + Glycerol 3-phosphate => Coenzyme A + LysoPA(20:3(5Z,8Z,11Z)/0:0); catalysed by Glycerol-3-phosphate acyltransferase (GNPAT)
3. LysoPA(20:3(5Z,8Z,11Z)/0:0) + Eicosadienoyl-CoA => Coenzyme A + PA(20:3(5Z,8Z,11Z)/20:2(11Z,14Z)); catalysed by 1-Acyl-sn-glycerol-3-phosphate acyltransferase
4. PA(20:3(5Z,8Z,11Z)/20:2(11Z,14Z)) + Water => DG(20:3(5Z,8Z,11Z)/20:2(11Z,14Z)/0:0) + Phosphate; catalysed by Phosphatidate phosphatase
5. DG(20:3(5Z,8Z,11Z)/20:2(11Z,14Z)/0:0) + Eicosapentaenoyl-CoA => TG(20:3(5Z,8Z,11Z)/20:2(11Z,14Z)/20:5(5Z,8Z,11Z,14Z,17Z)) + Coenzyme A; catalysed by Diacylglycerol O-acyltransferase

## References
PMID 16305752, PMID 16276094, PMID 11860120, PMID 19393038, PMID 11827942, PMID 12077321